Cardiolipin Biosynthesis CL(i-16:0/17:0/17:0/i-18:0) (SMP0237815, PW239561)

Organism: Homo sapiens
Category: Metabolite Pathway / Metabolic

Summary
Cardiolipin (CL) is an important component of the inner mitochondrial membrane where it constitutes about 20% of the total lipid composition. It is essential for the optimal function of numerous enzymes that are involved in mitochondrial energy metabolism (Wikipedia). Cardiolipin biosynthesis occurs mainly in the mitochondria, but there also exists an alternative synthesis route for CDP-diacylglycerol that takes place in the endoplasmic reticulum. This second route may supplement this pathway. All membrane-localized enzymes are coloured dark green in the image. First, dihydroxyacetone phosphate (or glycerone phosphate) from glycolysis is used by the cytosolic enzyme glycerol-3-phosphate dehydrogenase [NAD(+)] to synthesize sn-glycerol 3-phosphate. Second, the mitochondrial outer membrane enzyme glycerol-3-phosphate acyltransferase esterifies an acyl-group to the sn-1 position of sn-glycerol 3-phosphate to form 1-acyl-sn-glycerol 3-phosphate (lysophosphatidic acid or LPA). Third, the enzyme 1-acyl-sn-glycerol-3-phosphate acyltransferase converts LPA into phosphatidic acid (PA or 1,2-diacyl-sn-glycerol 3-phosphate) by esterifying an acyl-group to the sn-2 position of the glycerol backbone. PA is then transferred to the inner mitochondrial membrane to continue cardiolipin synthesis. Fourth, magnesium-dependent phosphatidate cytidylyltransferase catalyzes the conversion of PA into CDP-diacylglycerol. Fifth, CDP-diacylglycerol--glycerol-3-phosphate 3-phosphatidyltransferase synthesizes phosphatidylglycerophosphate (PGP). Sixth, phosphatidylglycerophosphatase and protein-tyrosine phosphatase dephosphorylates PGP to form phosphatidylglycerol (PG). Last, cardiolipin synthase catalyzes the synthesis of cardiolipin by transferring a phosphatidyl group from a second CDP-diacylglycerol to PG. It requires a divalent metal cation cofactor.

Reactions among these elements
1. Dihydroxyacetone phosphate + NADH => Glycerol 3-phosphate + NAD; catalyst: Glycerol-3-phosphate dehydrogenase [NAD(+)], cytoplasmic (GPD1)

Proteins
Glycerol-3-phosphate dehydrogenase [NAD(+)], cytoplasmic (GPD1, P21695); 1-Acyl-sn-glycerol-3-phosphate acyltransferase epsilon (AGPAT5, Q9NUQ2); Phosphatidate cytidylyltransferase 2 (CDS2, O95674); CDP-diacylglycerol--glycerol-3-phosphate 3-phosphatidyltransferase, mitochondrial (PGS1, Q32NB8); Phosphatidylglycerophosphatase and protein-tyrosine phosphatase 1 (PTPMT1, Q8WUK0); Cardiolipin synthase (CRLS1, Q9UJA2); Glycerol-3-phosphate acyltransferase

Genes in the diagram
GPAM

Metabolites
Coenzyme A; Cytidine monophosphate; Cytidine triphosphate; Dihydroxyacetone phosphate; Glycerol 3-phosphate; Heptadecanoyl-CoA; Hydrogen Ion; Isohexadecanoyl-CoA; NAD; NADH; PG(16:0/16:0); Phosphate; Pyrophosphate; Water

References
PMID 16678169, PMID 21173190, PMID 22409430, PMID 16460752, PMID 24549054, PMID 7772607, PMID 14702039, PMID 17974005